Coproplasma_stercorigallinarum_corn_gapFilled_adapted (ParkinsonLab/Chicken_microbiome): L-lysine biosynthesis I
Organism: an organism or community that the file does not name
6 reactions and 5 genes.

1. ATP:L-aspartate 4-phosphotransferase, EC 2.7.2.4
   ATP + L-Aspartate ⇌ ADP + 4-Phospho-L-aspartate  (cytosol)
   Genes: k141_357_1527_217
   KEGG R00480; MetaNetX MNXR96085

2. L-Aspartate-4-semialdehyde:NADP+ oxidoreductase (phosphorylating), EC 1.2.1.11
   Phosphate + NADP + L-Aspartate4-semialdehyde ⇌ H+ + NADPH + 4-Phospho-L-aspartate  (cytosol)
   Genes: k141_689_1459_2472
   KEGG R02291; MetaNetX MNXR96039

3. LL-2,6-Diaminoheptanedioate 2-epimerase, EC 5.1.1.7
   LL-2,6-Diaminopimelate ⇌ meso-2,6-Diaminopimelate  (cytosol)
   Genes: k141_433_330_1145
   KEGG R02735; MetaNetX MNXR97143

4. 2,3,4,5-Tetrahydrodipicolinate:NAD+ oxidoreductase, EC 1.17.1.8, 1.3.1.26
   H+ + NADH + (2S,4S)-4-Hydroxy-2,3,4,5-tetrahydrodipicolinate → H2O + NAD + tetrahydrodipicolinate  (cytosol)
   Genes: k141_307_789_43

5. 2,3,4,5-Tetrahydrodipicolinate:NADP+ oxidoreductase, EC 1.17.1.8, 1.3.1.26
   H+ + NADPH + (2S,4S)-4-Hydroxy-2,3,4,5-tetrahydrodipicolinate → H2O + NADP + tetrahydrodipicolinate  (cytosol)
   Genes: k141_307_789_43

6. N-Succinyl-L-2,6-diaminoheptanedioate:2-oxoglutarate amino-transferase, EC 2.6.1.17
   2-Oxoglutarate + N-Succinyl-L-2,6-diaminopimelate ⇌ L-Glutamate + N-Succinyl-L-2-amino-6-oxopimelate  (cytosol)
   Genes: k141_132_5609_4446
   KEGG R04475; MetaNetX MNXR104301